One subsystem of GCA_900475675.1 (dienerlab/2026_strain_course), a genome-scale metabolic model of an organism or community that the file does not name: 82 reactions and 12 genes.

reaction | equation | compartment | EC | gene rule | PMID
Dodecanoyl-[acyl-carrier protein]:malonyl-CoA C-acyltransferase(decarboxylating, oxoacyl- and enoyl-reducing) | H+ + NADH + (2E)-Dodecenoyl-[acp] -> NAD + Dodecanoyl-ACP | cytosol | 1.3.1.9 | LS483403_1_1127 or LS483403_1_1582 or LS483403_1_284 | -
dodecanoyl-[acyl-carrier-protein]:malonyl-[acyl-carrier-protein] C-acyltransferase (decarboxylating) | H+ + Dodecanoyl-ACP + Malonyl-acyl-carrierprotein- -> CO2 + 3-oxotetradecanoyl-acp + ACP | cytosol | 2.3.1.180 | LS483403_1_1127 or LS483403_1_1300 or LS483403_1_1582 or LS483403_1_282 or LS483403_1_286 or LS483403_1_287 | -
(3R)-3-Hydroxytetradecanoyl-[acyl-carrier-protein]:NADP+ oxidoreductase | NADP + HMA <-> H+ + NADPH + 3-oxotetradecanoyl-acp | cytosol | 2.3.1.85, 2.3.1.86 | LS483403_1_1127 or LS483403_1_1582 or LS483403_1_286 | -
Dodecanoyl-[acyl-carrier-protein] hydrolase | H2O + Dodecanoyl-ACP -> H+ + ACP + ddca | cytosol | 3.1.2.21 | LS483403_1_1110 or LS483403_1_1127 or LS483403_1_1624 or LS483403_1_324 or LS483403_1_487 | -
(3R)-3-Hydroxybutanoyl-[acyl-carrier-protein] hydro-lyase | (R)-3-Hydroxybutanoyl-[acyl-carrier protein] -> H2O + But-2-enoyl-[acyl-carrier protein] | cytosol | 4.2.1.59 | LS483403_1_289 | -
Butyryl-[acyl-carrier protein]:malonyl-CoA C-acyltransferase(decarboxylating, oxoacyl- and enoyl-reducing) | H+ + NADH + But-2-enoyl-[acyl-carrier protein] -> NAD + Butyryl-ACP | cytosol | 1.3.1.9 | LS483403_1_1127 or LS483403_1_1582 or LS483403_1_284 | -
butyryl-[acyl-carrier protein]:malonyl-[acyl-carrier-protein] C-acyltransferase (decarboxylating) | H+ + Butyryl-ACP + Malonyl-acyl-carrierprotein- -> CO2 + 3-Oxohexanoyl-[acp] + ACP | cytosol | 2.3.1.180 | LS483403_1_1127 or LS483403_1_1300 or LS483403_1_1582 or LS483403_1_282 or LS483403_1_286 or LS483403_1_287 | -
(3R)-3-Hydroxyhexanoyl-[acyl-carrier-protein]:NADP+ oxidoreductase | NADP + D-3-Hydroxyhexanoyl-[acp] <-> H+ + NADPH + 3-Oxohexanoyl-[acp] | cytosol | 2.3.1.85, 2.3.1.86 | LS483403_1_1127 or LS483403_1_1582 or LS483403_1_286 | -
3-hydroxyacyl-[acyl-carrier-protein] dehydratase (n-C4:0) | (R)-3-Hydroxyacyl-[acyl-carrier protein] <-> H2O + But-2-enoyl-[acyl-carrier protein] | cytosol | 4.2.1.59 | LS483403_1_289 | -
(3R)-3-Hydroxybutanoyl-[acyl-carrier-protein] hydro-lyase | D-3-Hydroxyhexanoyl-[acp] <-> H2O + (2E)-Hexenoyl-[acp] | cytosol | 2.3.1.85, 2.3.1.86 | LS483403_1_1127 or LS483403_1_1300 or LS483403_1_1582 or LS483403_1_286 or LS483403_1_289 | -
Hexanoyl-[acyl-carrier protein]:malonyl-CoA C-acyltransferase(decarboxylating, oxoacyl- and enoyl-reducing) | H+ + NADH + (2E)-Hexenoyl-[acp] -> NAD + Hexanoyl-ACP | cytosol | 1.3.1.9 | LS483403_1_1127 or LS483403_1_1582 or LS483403_1_284 | -
hexanoyl-[acyl-carrier protein]:malonyl-[acyl-carrier-protein] C-acyltransferase (decarboxylating) | H+ + Hexanoyl-ACP + Malonyl-acyl-carrierprotein- -> CO2 + 3-oxooctanoyl-acp + ACP | cytosol | 2.3.1.180 | LS483403_1_1127 or LS483403_1_1300 or LS483403_1_1582 or LS483403_1_282 or LS483403_1_286 or LS483403_1_287 | -
(3R)-3-Hydroxyoctanoyl-[acyl-carrier-protein]:NADP+ oxidoreductase | NADP + (R)-3-Hydroxyoctanoyl-[acyl-carrier protein] <-> H+ + NADPH + 3-oxooctanoyl-acp | cytosol | 2.3.1.85, 2.3.1.86 | LS483403_1_1127 or LS483403_1_1582 or LS483403_1_286 | -
(3R)-3-Hydroxypalmitoyl-[acyl-carrier-protein] hydro-lyase | R-3-hydroxypalmitoyl-acyl-carrierprotein- <-> H2O + (2E)-Hexadecenoyl-[acp] | cytosol | 2.3.1.85, 2.3.1.86 | LS483403_1_1127 or LS483403_1_1300 or LS483403_1_1582 or LS483403_1_286 or LS483403_1_289 | -
Hexadecanoyl-[acyl-carrier protein]:malonyl-CoA C-acyltransferase(decarboxylating, oxoacyl- and enoyl-reducing) | H+ + NADH + (2E)-Hexadecenoyl-[acp] -> NAD + hexadecanoyl-acp | cytosol | 1.3.1.9 | LS483403_1_1127 or LS483403_1_1582 or LS483403_1_284 | -
trans hexadecenoyl-[acp] reductase | H+ + NADH + (2E)-Hexadecenoyl-[acp] -> NAD + Palmitoyl-ACP | cytosol | 1.3.1.9 | LS483403_1_284 | -
3-oxoacyl-[acyl-carrier-protein] synthase (n-C18:0) | H+ + Malonyl-acyl-carrierprotein- + Palmitoyl-ACP -> CO2 + ACP + 3-Oxooctadecanoyl-[acyl-carrier protein] | cytosol | 2.3.1.179, 2.3.1.41 | LS483403_1_287 | -
3-oxoacyl-[acyl-carrier-protein] reductase (n-C18:0) | H+ + NADPH + 3-Oxooctadecanoyl-[acyl-carrier protein] <-> NADP + R-3-Hydroxyoctadecanoyl-acyl-carrierprotein- | cytosol | 1.1.1.100 | - | -
3-hydroxyacyl-[acyl-carrier-protein] dehydratase (n-C18:0) | R-3-Hydroxyoctadecanoyl-acyl-carrierprotein- -> H2O + trans-octadec-2-enoyl-[acyl-carrier protein] | cytosol | 4.2.1.59 | LS483403_1_289 | -
(3R)-3-Hydroxybutanoyl-[acyl-carrier-protein] hydro-lyase | (R)-3-Hydroxyoctanoyl-[acyl-carrier protein] -> H2O + (2E)-Octenoyl-[acp] | cytosol | 2.3.1.85, 2.3.1.86 | LS483403_1_1127 or LS483403_1_1300 or LS483403_1_1582 or LS483403_1_286 or LS483403_1_289 | -
Octanoyl-[acyl-carrier protein]:malonyl-CoA C-acyltransferase(decarboxylating, oxoacyl- and enoyl-reducing) | H+ + NADH + (2E)-Octenoyl-[acp] -> NAD + Octanoyl-ACP | cytosol | 1.3.1.9 | LS483403_1_1127 or LS483403_1_1582 or LS483403_1_284 | -
Octanoyl-[acyl-carrier protein]:malonyl-[acyl-carrier-protein] C-acyltransferase (decarboxylating) | H+ + Octanoyl-ACP + Malonyl-acyl-carrierprotein- -> CO2 + 3-oxodecanoyl-acp + ACP | cytosol | 2.3.1.180 | LS483403_1_1127 or LS483403_1_1300 or LS483403_1_1582 or LS483403_1_282 or LS483403_1_286 or LS483403_1_287 | -
(3R)-3-Hydroxydecanoyl-[acyl-carrier-protein]:NADP+ oxidoreductase | H+ + NADPH + 3-oxodecanoyl-acp -> NADP + (R)-3-Hydroxydecanoyl-[acyl-carrier protein] | cytosol | 2.3.1.85, 2.3.1.86 | LS483403_1_1127 or LS483403_1_1582 or LS483403_1_286 | -
(3R)-3-Hydroxybutanoyl-[acyl-carrier-protein] hydro-lyase | (R)-3-Hydroxydecanoyl-[acyl-carrier protein] <-> H2O + (2E)-Decenoyl-[acp] | cytosol | 2.3.1.85, 2.3.1.86 | LS483403_1_1127 or LS483403_1_1300 or LS483403_1_1582 or LS483403_1_286 or LS483403_1_289 | -
Decanoyl-[acyl-carrier protein]:malonyl-CoA C-acyltransferase(decarboxylating, oxoacyl- and enoyl-reducing) | H+ + NADH + (2E)-Decenoyl-[acp] -> NAD + Decanoyl-ACP | cytosol | 1.3.1.9 | LS483403_1_1127 or LS483403_1_1582 or LS483403_1_284 | -
Decanoyl-[acyl-carrier protein]:malonyl-[acyl-carrier-protein] C-acyltransferase (decarboxylating) | H+ + Decanoyl-ACP + Malonyl-acyl-carrierprotein- -> CO2 + 3-oxododecanoyl-acp + ACP | cytosol | 2.3.1.180 | LS483403_1_1127 or LS483403_1_1300 or LS483403_1_1582 or LS483403_1_282 or LS483403_1_286 or LS483403_1_287 | -
(3R)-3-Hydroxydodecanoyl-[acyl-carrier-protein]:NADP+ oxidoreductase | NADP + D-3-Hydroxydodecanoyl-[acp] <-> H+ + NADPH + 3-oxododecanoyl-acp | cytosol | 2.3.1.85, 2.3.1.86 | LS483403_1_1127 or LS483403_1_1582 or LS483403_1_286 | -
fatty-acyl-ACP hydrolase | H2O + Decanoyl-ACP -> H+ + ACP + Decanoate | cytosol | 3.1.2.14 | - | -
fatty-acyl-ACP hydrolase | H2O + Octanoyl-ACP -> H+ + ACP + octanoate | cytosol | 3.1.2.14 | - | -
(3R)-3-Hydroxypalmitoyl-[acyl-carrier-protein] hydro-lyase | HMA <-> H2O + (2E)-Tetradecenoyl-[acp] | cytosol | 2.3.1.85, 2.3.1.86 | LS483403_1_1127 or LS483403_1_1300 or LS483403_1_1582 or LS483403_1_286 or LS483403_1_289 | -
Tetradecanoyl-[acyl-carrier protein]:malonyl-CoA C-acyltransferase(decarboxylating, oxoacyl- and enoyl-reducing) | H+ + NADH + (2E)-Tetradecenoyl-[acp] -> NAD + Myristoyl-ACP | cytosol | 1.3.1.9 | LS483403_1_1127 or LS483403_1_1582 or LS483403_1_284 | -
Tetradecanoyl-[acyl-carrier protein]:malonyl-[acyl-carrier-protein] C-acyltransferase (decarboxylating) | H+ + Myristoyl-ACP + Malonyl-acyl-carrierprotein- -> CO2 + 3-oxohexadecanoyl-acp + ACP | cytosol | 2.3.1.180 | LS483403_1_1127 or LS483403_1_1300 or LS483403_1_1582 or LS483403_1_282 or LS483403_1_286 or LS483403_1_287 | -
(3R)-3-Hydroxypalmitoyl-[acyl-carrier-protein]:NADP+ oxidoreductase | NADP + R-3-hydroxypalmitoyl-acyl-carrierprotein- <-> H+ + NADPH + 3-oxohexadecanoyl-acp | cytosol | 2.3.1.85, 2.3.1.86 | LS483403_1_1127 or LS483403_1_1582 or LS483403_1_286 | -
fatty-acyl-ACP hydrolase | H2O + Myristoyl-ACP -> H+ + ACP + Myristic acid | cytosol | 3.1.2.14 | - | -
(3R)-3-Hydroxybutanoyl-[acyl-carrier protein]:NADP+ oxidoreductase | NADP + (R)-3-Hydroxybutanoyl-[acyl-carrier protein] <-> H+ + NADPH + Acetoacetyl-ACP | cytosol | 2.3.1.85, 2.3.1.86 | LS483403_1_1127 or LS483403_1_1582 or LS483403_1_286 | -
4-methyl-3-oxo-hexanoyl-ACP:NADP+ oxidoreductase | H+ + NADPH + 4-methyl-3-oxo-hexanoyl-ACP <-> NADP + 4-methyl-3-hydroxy-hexanoyl-ACP | cytosol | 1.1.1.100 | - | -
6-methyl-3-oxo-octanoyl-ACP:NADP+ oxidoreductase | H+ + NADPH + 6-methyl-3-oxo-octanoyl-ACP <-> NADP + 6-methyl-3-hydroxy-octanoyl-ACP | cytosol | 1.1.1.100 | - | -
8-methyl-3-oxo-decanoyl-ACP:NADP+ oxidoreductase | H+ + NADPH + 8-methyl-3-oxo-decanoyl-ACP <-> NADP + 8-methyl-3-hydroxy-decanoyl-ACP | cytosol | 1.1.1.100 | - | -
10-methyl-3-oxo-dodecanoyl-ACP:NADP+ oxidoreductase | H+ + NADPH + 10-methyl-3-oxo-dodecanoyl-ACP <-> NADP + 10-methyl-3-hydroxy-dodecanoyl-ACP | cytosol | 1.1.1.100 | - | -
12-methyl-3-oxo-tetra-decanoyl-ACP:NADP+ oxidoreductase | H+ + NADPH + 12-methyl-3-oxo-tetra-decanoyl-ACP <-> NADP + 12-methyl-3-hydroxy-tetra-decanoyl-ACP | cytosol | 1.1.1.100 | - | -
14-methyl-3-oxo-hexa-decanoyl-ACP:NADP+ oxidoreductase | H+ + NADPH + 14-methyl-3-oxo-hexa-decanoyl-ACP <-> NADP + 14-methyl-3-hydroxy-hexa-decanoyl-ACP | cytosol | 1.1.1.100 | - | -
5-methyl-3-oxo-hexanoyl-ACP:NADP+ oxidoreductase | H+ + NADPH + 5-methyl-3-oxo-hexanoyl-ACP <-> NADP + 5-methyl-3-hydroxy-hexanoyl-ACP | cytosol | 1.1.1.100 | - | -
7-methyl-3-oxo-octanoyl-ACP:NADP+ oxidoreductase | H+ + NADPH + 7-methyl-3-oxo-octanoyl-ACP <-> NADP + 7-methyl-3-hydroxy-octanoyl-ACP | cytosol | 1.1.1.100 | - | -
9-methyl-3-oxo-decanoyl-ACP:NADP+ oxidoreductase | H+ + NADPH + 9-methyl-3-oxo-decanoyl-ACP <-> NADP + 9-methyl-3-hydroxy-decanoyl-ACP | cytosol | 1.1.1.100 | - | -
11-methyl-3-oxo-dodecanoyl-ACP:NADP+ oxidoreductase | H+ + NADPH + 11-methyl-3-oxo-dodecanoyl-ACP <-> NADP + 11-methyl-3-hydroxy-dodecanoyl-ACP | cytosol | 1.1.1.100 | - | -
13-methyl-3-oxo-tetra-decanoyl-ACP:NADP+ oxidoreductase | H+ + NADPH + 13-methyl-3-oxo-tetra-decanoyl-ACP <-> NADP + 13-methyl-3-hydroxy-tetra-decanoyl-ACP | cytosol | 1.1.1.100 | - | -
15-methyl-3-oxo-hexa-decanoyl-ACP:NADP+ oxidoreductase | H+ + NADPH + 15-methyl-3-oxo-hexa-decanoyl-ACP <-> NADP + 15-methyl-3-hydroxy-hexa-decanoyl-ACP | cytosol | 1.1.1.100 | - | -
4-methyl-3-oxo-pentanoyl-ACP:NADP+ oxidoreductase | H+ + NADPH + 4-methyl-3-oxo-pentanoyl-ACP <-> NADP + 4-methyl-3-hydroxy-pentanoyl-ACP | cytosol | 1.1.1.100 | - | -
6-methyl-3-oxo-heptanoyl-ACP:NADP+ oxidoreductase | H+ + NADPH + 6-methyl-3-oxo-heptanoyl-ACP <-> NADP + 6-methyl-3-hydroxy-heptanoyl-ACP | cytosol | 1.1.1.100 | - | -
8-methyl-3-oxo-nonanoyl-ACP:NADP+ oxidoreductase | H+ + NADPH + 8-methyl-3-oxo-nonanoyl-ACP <-> NADP + 8-methyl-3-hydroxy-nonanoyl-ACP | cytosol | 1.1.1.100 | - | -
10-methyl-3-oxo-undecanoyl-ACP:NADP+ oxidoreductase | H+ + NADPH + 10-methyl-3-oxo-undecanoyl-ACP <-> NADP + 10-methyl-3-hydroxy-undecanoyl-ACP | cytosol | 1.1.1.100 | - | -
12-methyl-3-oxo-tridecanoyl-ACP:NADP+ oxidoreductase | H+ + NADPH + 12-methyl-3-oxo-tridecanoyl-ACP <-> NADP + 12-methyl-3-hydroxy-tridecanoyl-ACP | cytosol | 1.1.1.100 | - | -
14-methyl-3-oxo-pentadecanoyl-ACP:NADP+ oxidoreductase | H+ + NADPH + 14-methyl-3-oxo-pentadecanoyl-ACP <-> NADP + 14-methyl-3-hydroxy-pentadecanoyl-ACP | cytosol | 1.1.1.100 | - | -
3-Hydroxyoctodecanoyl-ACP:NADP+ oxidoreductase | H+ + NADPH + 3-Oxooctodecanoyl-ACP <-> NADP + 3-Hydroxyoctodecanoyl-ACP | cytosol | 1.1.1.100 | - | -
acyl-[acyl-carrier-protein]:NAD+ oxidoreductase | H+ + NADH + trans-2,3-Dehydroacyl-[acyl-carrier protein] -> NAD + Acyl-[acyl-carrier protein] | cytosol | 1.3.1.9 | LS483403_1_284 | -
(3R)-3-Hydroxypalmitoyl-[acyl-carrier protein] hydro-lyase | R-3-hydroxypalmitoyl-acyl-carrierprotein- <-> H2O + 2-Hexadecenoyl-[acyl-carrier protein] | cytosol | 4.2.1.59 | LS483403_1_289 | -
rxn07579 | H+ + NADH + (2E)-Octadecenoyl-[acp] -> NAD + Stearoyl-[acyl-carrier protein] | cytosol | 1.3.1.9 | LS483403_1_284 | -
RXN-9548 | H2O + Stearoyl-[acyl-carrier protein] -> H+ + ACP + ocdca | cytosol | 3.1.2.14 | - | -
3-oxoacyl-[acyl-carrier-protein] synthase (n-C12:1) | H+ + Malonyl-acyl-carrierprotein- + cis-dec-3-enoyl-[acyl-carrier protein] -> CO2 + ACP + 3-oxo-cis-dodec-5-enoyl-[acyl-carrier protein] | cytosol | 2.3.1.179, 2.3.1.41 | LS483403_1_287 | -
3-oxoacyl-[acyl-carrier-protein] reductase (n-C12:1) | H+ + NADPH + 3-oxo-cis-dodec-5-enoyl-[acyl-carrier protein] <-> NADP + (R)-3-hydroxy-cis-dodec-5-enoyl-[acyl-carrier protein] | cytosol | 1.1.1.100 | - | -
3-hydroxyacyl-[acyl-carrier-protein] dehydratase (n-C12:1) | (R)-3-hydroxy-cis-dodec-5-enoyl-[acyl-carrier protein] -> H2O + trans-3-cis-5-dodecenoyl-[acyl-carrier protein] | cytosol | 4.2.1.59 | LS483403_1_289 | -
enoyl-[acyl-carrier-protein] reductase (NADH) (n-C12:1) | H+ + NADH + trans-3-cis-5-dodecenoyl-[acyl-carrier protein] <-> NAD + cis-dodec-5-enoyl-[acyl-carrier protein] | cytosol | 1.3.1.9 | LS483403_1_284 | -
3-oxoacyl-[acyl-carrier-protein] synthase (n-C14:1) | H+ + Malonyl-acyl-carrierprotein- + cis-dodec-5-enoyl-[acyl-carrier protein] -> CO2 + ACP + 3-oxo-cis-myristol-7-eoyl-[acyl-carrier protein] | cytosol | 2.3.1.179, 2.3.1.41 | LS483403_1_287 | -
3-oxoacyl-[acyl-carrier-protein] reductase (n-C14:1) | H+ + NADPH + 3-oxo-cis-myristol-7-eoyl-[acyl-carrier protein] <-> NADP + (R)-3-hydroxy-cis-myristol-7-eoyl-[acyl-carrier protein] | cytosol | 1.1.1.100 | - | -
3-hydroxyacyl-[acyl-carrier-protein] dehydratase (n-C14:1) | (R)-3-hydroxy-cis-myristol-7-eoyl-[acyl-carrier protein] -> H2O + trans-3-cis-7-myristoleoyl-[acyl-carrier protein] | cytosol | 4.2.1.59 | LS483403_1_289 | -
enoyl-[acyl-carrier-protein] reductase (NADH) (n-C14:1) | H+ + NADH + trans-3-cis-7-myristoleoyl-[acyl-carrier protein] <-> NAD + Tetradecenoyl-ACP | cytosol | 1.3.1.9 | LS483403_1_284 | -
3-oxoacyl-[acyl-carrier-protein] synthase (n-C16:1) | H+ + Malonyl-acyl-carrierprotein- + Tetradecenoyl-ACP -> CO2 + ACP + 3-oxo-cis-palm-9-eoyl-[acyl-carrier protein] | cytosol | 2.3.1.179, 2.3.1.41 | LS483403_1_287 | -
3-oxoacyl-[acyl-carrier-protein] reductase (n-C16:1) | H+ + NADPH + 3-oxo-cis-palm-9-eoyl-[acyl-carrier protein] <-> NADP + (R)-3-hydroxy-cis-palm-9-eoyl-[acyl-carrier protein] | cytosol | 1.1.1.100 | - | -
3-hydroxyacyl-[acyl-carrier-protein] dehydratase (n-C16:1) | (R)-3-hydroxy-cis-palm-9-eoyl-[acyl-carrier protein] -> H2O + trans-3-cis-9-palmitoleoyl-[acyl-carrier protein] | cytosol | 4.2.1.59 | LS483403_1_289 | -
enoyl-[acyl-carrier-protein] reductase (NADH) (n-C16:1) | H+ + NADH + trans-3-cis-9-palmitoleoyl-[acyl-carrier protein] <-> NAD + Hexadecenoyl-ACP | cytosol | 1.3.1.9 | LS483403_1_284 | -
3-oxoacyl-[acyl-carrier-protein] synthase (n-C18:1) | H+ + Malonyl-acyl-carrierprotein- + Hexadecenoyl-ACP -> CO2 + ACP + 3-oxo-cis-vacc-11-enoyl-[acyl-carrier protein] | cytosol | 2.3.1.179, 2.3.1.41 | LS483403_1_287 | -
3-oxoacyl-[acyl-carrier-protein] reductase (n-C18:1) | H+ + NADPH + 3-oxo-cis-vacc-11-enoyl-[acyl-carrier protein] <-> NADP + (R)-3-hydroxy-cis-vacc-11-enoyl-[acyl-carrier protein] | cytosol | 1.1.1.100 | - | -
3-hydroxyacyl-[acyl-carrier-protein] dehydratase (n-C18:1) | (R)-3-hydroxy-cis-vacc-11-enoyl-[acyl-carrier protein] -> H2O + trans-3-cis-11-vacceoyl-[acyl-carrier protein] | cytosol | 4.2.1.59 | LS483403_1_289 | -
enoyl-[acyl-carrier-protein] reductase (NADH) (n-C18:1) | H+ + NADH + trans-3-cis-11-vacceoyl-[acyl-carrier protein] <-> NAD + Octadecenoyl-ACP | cytosol | 1.3.1.9 | LS483403_1_284 | -
fatty-acyl-ACP hydrolase | H2O + Octadecanoyl-ACP -> H+ + ACP + ocdca | cytosol | 3.1.2.14 | - | -
b-ketoacyl synthetase (Iso-C14:0) | 12 H+ + 8 NADPH + 4 Malonyl-acyl-carrierprotein- + Iso-C6:0 ACP -> 4 H2O + 4 CO2 + 8 NADP + 4 ACP + Iso-C14:0 ACP | cytosol | 2.3.1.179, 2.3.1.41 | LS483403_1_287 | -
b-ketoacyl synthetase (Iso-C15:0) | 12 H+ + 8 NADPH + 4 Malonyl-acyl-carrierprotein- + Iso-C7:0 ACP -> 4 H2O + 4 CO2 + 8 NADP + 4 ACP + iso-C15:0 ACP | cytosol | 2.3.1.179, 2.3.1.41 | LS483403_1_287 | -
b-ketoacyl synthetase (C15:0) | 15 H+ + 10 NADPH + 5 Malonyl-acyl-carrierprotein- + Fatty Acid (n-C5:0 ACP) -> 5 H2O + 5 CO2 + 10 NADP + 5 ACP + pentadecanoyl-ACP (n-C15:0ACP) | cytosol | 2.3.1.179, 2.3.1.41 | LS483403_1_287 | -
b-ketoacyl synthetase (Iso-C16:0) | 15 H+ + 10 NADPH + 5 Malonyl-acyl-carrierprotein- + Iso-C6:0 ACP -> 5 H2O + 5 CO2 + 10 NADP + 5 ACP + Iso-C16:0 ACP | cytosol | 2.3.1.179, 2.3.1.41 | LS483403_1_287 | -
b-ketoacyl synthetase (C17:0) | 18 H+ + 12 NADPH + 6 Malonyl-acyl-carrierprotein- + Fatty Acid (n-C5:0 ACP) -> 6 H2O + 6 CO2 + 12 NADP + 6 ACP + heptadecanoyl-ACP (n-C17:0ACP) | cytosol | 2.3.1.179, 2.3.1.41 | LS483403_1_287 | -
MALONYL-ACPDECARBOX-RXN | H+ + Malonyl-acyl-carrierprotein- -> CO2 + Acetyl-ACP | cytosol | 2.3.1.179, 2.3.1.41 | LS483403_1_287 | -
Acyl-[acyl-carrier-protein]:malonyl-[acyl-carrier-protein] C-acyltransferase (decarboxylating) | H+ + Malonyl-acyl-carrierprotein- + Acetyl-ACP -> CO2 + Acetoacetyl-ACP + ACP | cytosol | 2.3.1.180 | LS483403_1_1127 or LS483403_1_1300 or LS483403_1_1582 or LS483403_1_282 or LS483403_1_286 or LS483403_1_287 | -

Genes: LS483403_1_1127, LS483403_1_1582, LS483403_1_284, LS483403_1_289, LS483403_1_1300, LS483403_1_286, LS483403_1_282, LS483403_1_287, LS483403_1_1110, LS483403_1_1624, LS483403_1_324, LS483403_1_487

Subsystem: palmitoleate biosynthesis I (from (5Z)-dodec-5-enoate)